One subsystem of SRR9206137.asm1 (Gibbons-Lab/2021_microbiome_course_data), a genome-scale metabolic model of an organism or community that the file does not name: 7 reactions and 2 genes.
The model file names no subsystems; reactions are grouped by the subsystem or pathway that their identifiers have in BiGG, VMH, KEGG or MetaCyc, so a group may be only a fragment of its pathway.

reaction | equation | compartment | EC | gene rule | PMID
Levulinate CoA ligase | 4 Oxopentanoate + ATP + Coenzyme A -> 4 Oxopentanoyl CoA + AMP + Diphosphate | cytosol | - | k141_25_6 | -
4 Oxopentanoyl CoA 4 dehydrogenase (NAD) | 4 Oxopentanoyl CoA + H+ + Nicotinamide adenine dinucleotide - reduced -> 4 Hydroxypentanoyl CoA + Nicotinamide adenine dinucleotide | cytosol | - | k141_65_86 | -
4 Hydroxypentanoyl CoA kinase | 4 Hydroxypentanoyl CoA + ATP -> 4 Phosphooxypentanoyl CoA + ADP + H+ | cytosol | - | - | -
4 (Phosphooxy pentanoyl CoA mutase | 4 Phosphooxypentanoyl CoA -> 3 Pentenoyl CoA + Phosphate | cytosol | - | - | -
4 (Phosphooxy pentanoyl CoA mutase | 3 Pentenoyl CoA <-> 2 Pentenoyl CoA | cytosol | - | - | -
4 (Phosphooxy pentanoyl CoA mutase | 2 Pentenoyl CoA + H2O -> 3-Hydroxypentoyl-CoA | cytosol | - | - | -
4 Oxopentanoyl CoA 4 dehydrogenase (NADP) | 4 Oxopentanoyl CoA + H+ + Nicotinamide adenine dinucleotide phosphate - reduced -> 4 Hydroxypentanoyl CoA + Nicotinamide adenine dinucleotide phosphate | cytosol | - | k141_65_86 | -

Genes: k141_65_86, k141_25_6

Subsystem: Alternate Carbon, Levulinate Metabolism